Cofactor and Prosthetic Group Biosynthesis in an organism or community that the file does not name
Subsystem of bg11-EX_photon_e:95.61-rnase_mutant_39Context_Model (extrevaro/e-merlin), a genome-scale metabolic model of an organism or community that the file does not name. It holds 67 reactions and 69 genes.
The model file names no subsystems; reactions are grouped by the subsystem or pathway that their identifiers have in BiGG, VMH, KEGG or MetaCyc, so a group may be only a fragment of its pathway.

reaction | equation | compartment | EC | gene rule | PMID
Aspartate 1-decarboxylase | H+ + L-Aspartate → CO2 + Beta-Alanine | cytosol | 4.1.1.11, 4.1.1.15 | SGL_RS04385 or SGL_RS14880 | -
Pantothenate synthase | ATP C10H12N5O13P3 + Beta-Alanine + (R)-Pantoate → H+ + Diphosphate + AMP C10H12N5O7P + (R)-Pantothenate | cytosol | 6.3.2.1 | SGL_RS10105 | -
Pantothenate kinase | ATP C10H12N5O13P3 + (R)-Pantothenate → ADP C10H12N5O10P2 + H+ + D-4'-Phosphopantothenate | cytosol | 2.7.1.33 | SGL_RS09870 | -
L-aspartate oxidase | L-Aspartate + O2 → H+ + Hydrogen peroxide + Iminoaspartate | cytosol | 1.4.3.16 | SGL_RS17230 | -
Quinolinate synthase | Iminoaspartate + Dihydroxyacetone phosphate → 2 H2O + Phosphate + Quinolinate | cytosol | 2.5.1.72 | SGL_RS17340 | -
Nicotinate-nucleotide diphosphorylase (carboxylating) | 2 H+ + 5-Phospho-alpha-D-ribose 1-diphosphate + Quinolinate → CO2 + Diphosphate + Nicotinate D-ribonucleotide | cytosol | 2.4.2.19 | SGL_RS11305 | -
Adenosyl cobinamide phosphate guanyltransferase | H+ + Adenosyl cobinamide phosphate + GTP C10H12N5O14P3 → Adenosine-GDP-cobinamide + Diphosphate | cytosol | 2.7.7.62 | SGL_RS13535 | -
Adenosylcobalamin 5'-phosphate synthase | Adenosine-GDP-cobinamide + N1-(alpha-D-ribosyl)-5,6-dimethylbenzimidazole → GMP C10H12N5O8P + H+ + Adenosylcobalamin | cytosol | 2.7.8.26 | SGL_RS14280 | -
Adenosylcobyric acid synthase (glutamine-hydrolysing) | 4 H2O + 4 ATP C10H12N5O13P3 + Adenosyl cobyrinate diamide + 4 L-Glutamine → 4 ADP C10H12N5O10P2 + 4 H+ + 4 Phosphate + 4 L-Glutamate + Adenosyl-cobyric acid | cytosol | 6.3.5.10 | SGL_RS15620 | -
Gamma-glutamylcysteine synthetase | ATP C10H12N5O13P3 + L-Glutamate + L-Cysteine → ADP C10H12N5O10P2 + H+ + Phosphate + Gamma-L-Glutamyl-L-cysteine | cytosol | 6.3.2.2 | SGL_RS12490 | -
Glutathione synthetase | ATP C10H12N5O13P3 + Glycine + Gamma-L-Glutamyl-L-cysteine → ADP C10H12N5O10P2 + H+ + Phosphate + Reduced glutathione | cytosol | 6.3.2.3 | SGL_RS06800 | -
Glutamyl-tRNA synthetase | ATP C10H12N5O13P3 + L-Glutamate + TRNA (Glu) → Diphosphate + AMP C10H12N5O7P + L-Glutamyl-tRNA(Glu) | cytosol | 6.1.1, 6.1.1.17, 6.1.1.24 | SGL_RS14665 | -
Glutamyl-tRNA reductase | H+ + NADPH + L-Glutamyl-tRNA(Glu) → NADP+ + TRNA (Glu) + L-Glutamate 1-semialdehyde | cytosol | 1.2.1.70 | SGL_RS07880 | -
Glutamate-1-semialdehyde aminotransferase | L-Glutamate 1-semialdehyde → 5-Amino-4-oxopentanoate | cytosol | 5.4.3.8 | SGL_RS13390 | -
Porphobilinogen synthase | 2 5-Amino-4-oxopentanoate → 2 H2O + H+ + Porphobilinogen | cytosol | 4.2.1.24 | SGL_RS09590 | -
Hydroxymethylbilane synthase | H2O + 4 Porphobilinogen → 4 Ammonium + Hydroxymethylbilane | cytosol | 2.5.1.61, 4.3.1.8 | SGL_RS07710 | -
Uroporphyrinogen-III synthase | Hydroxymethylbilane → H2O + Uroporphyrinogen III | cytosol | 4.2.1.75 | SGL_RS12770 | -
Uroporphyrinogen methyltransferase | 2 S-Adenosyl-L-methionine + Uroporphyrinogen III → H+ + 2 S-Adenosyl-L-homocysteine + Dihydrosirohydrochlorin | cytosol | 2.1.1.107 | SGL_RS14480 | -
Uroporphyrinogen decarboxylase (uroporphyrinogen III) | 4 H+ + Uroporphyrinogen III → 4 CO2 + Coproporphyrinogen III | cytosol | 4.1.1.37 | SGL_RS16675 | -
Coproporphyrinogen oxidase (O2 required) | 2 H+ + O2 + Coproporphyrinogen III → 2 H2O + 2 CO2 + Protoporphyrinogen IX | cytosol | 1.3.3.3 | SGL_RS03345 | -
Protoporphyrinogen oxidase (aerobic) | 1.5 O2 + Protoporphyrinogen IX → 3 H2O + Protoporphyrin | cytosol | 1.3.3.4 | SGL_RS03055 or SGL_RS09640 | -
Ferrochelatase | Fe2+ + Protoporphyrin → 2 H+ + Protoheme C34H30FeN4O4 | cytosol | 4.99.1.1 | SGL_RS15155 | -
Heme O synthase | H2O + Protoheme C34H30FeN4O4 + Farnesyl diphosphate → Diphosphate + Heme O C49H56FeN4O5 | cytosol | 2.5.1.- | SGL_RS10195 | -
Heme A synthase | H2O + Heme O C49H56FeN4O5 → 4 H+ + Heme A C49H55FeN4O6 | cytosol | 1.3 | SGL_RS10200 | -
Oxygen Independent coproporphyrinogen-III oxidase | 2 S-Adenosyl-L-methionine + Coproporphyrinogen III → 2 CO2 + 2 5'-Deoxyadenosine + 2 L-Methionine + Protoporphyrinogen IX | cytosol | 1.3.98.3, 1.3.99.22 | SGL_RS05455 or SGL_RS10380 | -
Dihydrofolate synthase | ATP C10H12N5O13P3 + L-Glutamate + Dihydropteroate → ADP C10H12N5O10P2 + H+ + Phosphate + 7,8-Dihydrofolate | cytosol | 6.3.2.12, 6.3.2.17 | SGL_RS08710 | -
Dihydrofolate reductase | H+ + NADPH + 7,8-Dihydrofolate ⇌ NADP+ + 5,6,7,8-Tetrahydrofolate | cytosol | 1.5.1.3 | SGL_RS05470 | -
8-amino-7-oxononanoate synthase | H+ + L-Alanine + Pimeloyl-CoA ⇌ CO2 + CoA + 8-Amino-7-oxononanoate | cytosol | 2.3.1.47 | SGL_RS14860 | -
Isopentenyl-diphosphate D-isomerase | Isopentenyl diphosphate ⇌ Dimethylallyl diphosphate | cytosol | 5.3.3.2 | SGL_RS11230 | -
Dimethylallyltranstransferase | Dimethylallyl diphosphate + Isopentenyl diphosphate → Diphosphate + Geranyl diphosphate | cytosol | 2.5.1.1 | SGL_RS02445 | -
Geranyltranstransferase | Geranyl diphosphate + Isopentenyl diphosphate → Diphosphate + Farnesyl diphosphate | cytosol | 2.5.1.10 | SGL_RS02445 | -
GTP cyclohydrolase I | H2O + GTP C10H12N5O14P3 → H+ + Formate + 2-Amino-4-hydroxy-6-(erythro-1,2,3-trihydroxypropyl)dihydropteridine triphosphate | cytosol | 3.5.4.16 | SGL_RS14545 | -
Dihydroneopterin triphosphate pyrophosphatase | H2O + 2-Amino-4-hydroxy-6-(erythro-1,2,3-trihydroxypropyl)dihydropteridine triphosphate → H+ + Diphosphate + Dihydroneopterin monophosphate | cytosol | 3.6.1.67 | SGL_RS05605 or SGL_RS14875 or SGL_RS16030 | -
Dihydroneopterin monophosphate dephosphorylase | H2O + Dihydroneopterin monophosphate → Phosphate + Dihydroneopterin | cytosol | 3.6.1, 3.6.1.- | SGL_RS05605 or SGL_RS14875 or SGL_RS16030 | -
3,4-Dihydroxy-2-butanone-4-phosphate synthase | D-Ribulose 5-phosphate → H+ + 3,4-dihydroxy-2-butanone 4-phosphate + Formate | cytosol | 4.1.99.12 | SGL_RS10240 | -
Riboflavin synthase | 3,4-dihydroxy-2-butanone 4-phosphate + 4-(1-D-Ribitylamino)-5-aminouracil → 2 H2O + Phosphate + 6,7-Dimethyl-8-(1-D-ribityl)lumazine | cytosol | 2.5.1.78, 2.5.1.9 | SGL_RS06985 | -
Riboflavin synthase | 2 6,7-Dimethyl-8-(1-D-ribityl)lumazine → Riboflavin C17H20N4O6 + 4-(1-D-Ribitylamino)-5-aminouracil | cytosol | 2.5.1.9 | SGL_RS12575 | -
Riboflavin kinase | ATP C10H12N5O13P3 + Riboflavin C17H20N4O6 → ADP C10H12N5O10P2 + H+ + FMN C17H19N4O9P | cytosol | 2.7.1.26 | SGL_RS07670 | -
FMN adenylyltransferase | ATP C10H12N5O13P3 + H+ + FMN C17H19N4O9P → Diphosphate + FAD | cytosol | 2.7.7.2 | SGL_RS07670 | -
Isochorismate synthase | Chorismate ⇌ Isochorismate | cytosol | 5.4.4.2 | SGL_RS09915 or SGL_RS14335 | -
2-succinyl-6-hydroxy-2,4-cyclohexadiene 1-carboxylate synthase | Isochorismate + Succinate semialdehyde-thiamin diphosphate anion → Pyruvate + Thiamine diphosphate + 2-Succinyl-6-hydroxy-2,4-cyclohexadiene-1-carboxylate | cytosol | - | SGL_RS14335 | -
O-succinylbenzoate-CoA synthase | 2-Succinyl-6-hydroxy-2,4-cyclohexadiene-1-carboxylate → H2O + O-Succinylbenzoate | cytosol | 4.2.1.113 | SGL_RS13720 | -
O-succinylbenzoate-CoA ligase | ATP C10H12N5O13P3 + CoA + O-Succinylbenzoate → Diphosphate + AMP C10H12N5O7P + O-Succinylbenzoyl-CoA | cytosol | 6.2.1.26 | SGL_RS14105 | -
Naphthoate synthase | O-Succinylbenzoyl-CoA → CoA + 1,4-Dihydroxy-2-naphthoate | cytosol | 4.1.3.36 | SGL_RS06810 | -
1-deoxy-D-xylulose 5-phosphate synthase | H+ + Pyruvate + Glyceraldehyde 3-phosphate → CO2 + 1-deoxy-D-xylulose 5-phosphate | cytosol | 2.2.1.7 | SGL_RS04515 | -
1-deoxy-D-xylulose reductoisomerase | H+ + NADPH + 1-deoxy-D-xylulose 5-phosphate → NADP+ + 2-C-methyl-D-erythritol 4-phosphate | cytosol | 1.1.1.267 | SGL_RS13380 | -
2-C-methyl-D-erythritol 4-phosphate cytidylyltransferase | H+ + CTP C9H12N3O14P3 + 2-C-methyl-D-erythritol 4-phosphate → Diphosphate + 4-(cytidine 5'-diphospho)-2-C-methyl-D-erythritol | cytosol | 2.7.7.60 | SGL_RS11415 | -
4-(cytidine 5'-diphospho)-2-C-methyl-D-erythritol kinase | ATP C10H12N5O13P3 + 4-(cytidine 5'-diphospho)-2-C-methyl-D-erythritol → ADP C10H12N5O10P2 + H+ + 2-phospho-4-(cytidine 5'-diphospho)-2-C-methyl-D-erythritol | cytosol | 2.7.1.148 | SGL_RS02315 | -
2-C-methyl-D-erythritol 2,4-cyclodiphosphate synthase | 2-phospho-4-(cytidine 5'-diphospho)-2-C-methyl-D-erythritol → CMP C9H12N3O8P + 2-C-methyl-D-erythritol 2,4-cyclodiphosphate | cytosol | 4.6.1.12 | SGL_RS06450 | -
Pyridoxine 5'-phosphate synthase | NAD+ + 1-deoxy-D-xylulose 5-phosphate + O-Phospho-4-hydroxy-L-threonine → 2 H2O + H+ + NADH + CO2 + Phosphate + Pyridoxine 5'-phosphate | cytosol | - | SGL_RS16360 | -
2-oxoglutarate decarboxylase | H+ + 2-Oxoglutarate + Thiamine diphosphate → CO2 + Succinate semialdehyde-thiamin diphosphate anion | cytosol | 4.1.1.71 | SGL_RS14335 | -
Thiamine-phosphate kinase | ATP C10H12N5O13P3 + Thiamin monophosphate ⇌ ADP C10H12N5O10P2 + Thiamine diphosphate | cytosol | 2.7.4.16 | SGL_RS03020 | -
NAD kinase | ATP C10H12N5O13P3 + NAD+ → ADP C10H12N5O10P2 + H+ + NADP+ | cytosol | 2.7.1.23 | SGL_RS09345 or SGL_RS12025 | -
Nicotinamide-nucleotide adenylyltransferase | ATP C10H12N5O13P3 + H+ + NMN C11H14N2O8P → NAD+ + Diphosphate | cytosol | 2.7.7.1, 2.7.7.18 | SGL_RS16030 | -
3-methyl-2-oxobutanoate hydroxymethyltransferase | H2O + 3-Methyl-2-oxobutanoate + 5,10-Methylenetetrahydrofolate → 5,6,7,8-Tetrahydrofolate + 2-Dehydropantoate | cytosol | 2.1.2.11 | SGL_RS16615 | -
2-dehydropantoate 2-reductase | H+ + NADPH + 2-Dehydropantoate → NADP+ + (R)-Pantoate | cytosol | 1.1.1.169 | SGL_RS17215 | -
Octaprenyl-hydroxybenzoate decarboxylase | H+ + 3-Octaprenyl-4-hydroxybenzoate → CO2 + 2-Octaprenylphenol | cytosol | 4.1.1.98 | SGL_RS02795 or SGL_RS03420 | -
L threonine kinase | ATP C10H12N5O13P3 + L-Threonine → ADP C10H12N5O10P2 + H+ + L-Threonine O-3-phosphate | cytosol | 2.7.1.177 | SGL_RS16190 | -
L threonine phosphate decarboxylase | H+ + L-Threonine O-3-phosphate → CO2 + D-1-Aminopropan-2-ol O-phosphate | cytosol | 4.1.1.81 | SGL_RS06405 | -
4-amino-4-deoxychorismate synthase | L-Glutamine + Chorismate → L-Glutamate + 4-amino-4-deoxychorismate | cytosol | 2.6.1.85 | SGL_RS10370 | -
4-aminobenzoate synthase | 4-amino-4-deoxychorismate → H+ + Pyruvate + 4-Aminobenzoate | cytosol | 4.1.3.38 | SGL_RS07250 | -
Thiamine-phosphate diphosphorylase | H+ + 4-Methyl-5-(2-phosphoethyl)-thiazole + 2-Methyl-4-amino-5-hydroxymethylpyrimidine diphosphate → Diphosphate + Thiamin monophosphate | cytosol | 2.5.1.3 | SGL_RS03970 | -
Phosphopantothenoylcysteine decarboxylase | H+ + N-((R)-4-Phosphopantothenoyl)-L-cysteine → CO2 + Pantetheine 4'-phosphate | cytosol | 4.1.1.36 | SGL_RS08945 | -
Pantetheine-phosphate adenylyltransferase | ATP C10H12N5O13P3 + H+ + Pantetheine 4'-phosphate ⇌ Diphosphate + Dephospho-CoA | cytosol | 2.7.7.3 | SGL_RS15225 | -
Dephospho-CoA kinase | ATP C10H12N5O13P3 + Dephospho-CoA → ADP C10H12N5O10P2 + H+ + CoA | cytosol | 2.7.1.24 | SGL_RS16940 | -
5-amino-6-(5-phosphoribosylamino)uracil reductase | H+ + NADPH + 5-Amino-6-(5'-phosphoribosylamino)uracil → NADP+ + 5-Amino-6-(5'-phosphoribitylamino)uracil | cytosol | 1.1.1.193 | SGL_RS13965 | -
Pyrimidine phosphatase | H2O + 5-Amino-6-(5'-phosphoribitylamino)uracil → Phosphate + 4-(1-D-Ribitylamino)-5-aminouracil | cytosol | 3.1.3.-, 3.1.3.104 | SGL_RS13795 | -